Plastoquinone biosynthesis in an organism or community that the file does not name
Subsystem of Model Exported from COBRA Toolbox (emilpaulitz/PCM), a genome-scale metabolic model of an organism or community that the file does not name. It holds 16 reactions and 10 genes.

- alpha-Ketoglutarate, 2-Oxoglutarate + H+, proton + L-Tyrosine + 0.00417876 prot_P0DI07 → Glutamate + 3-(4-Hydroxyphenyl)pyruvate in the chloroplast. L-tyrosine:2-oxoglutarate aminotransferase (EC 2.6.1.1, 2.6.1.9), encoded by At1g71920. Rhea 15093, 15094; KEGG R00734; MetaNetX MNXR105000.
- Glutamate + 3-(4-Hydroxyphenyl)pyruvate + 0.0225682 prot_P0DI07 → alpha-Ketoglutarate, 2-Oxoglutarate + H+, proton + L-Tyrosine in the chloroplast. L-tyrosine:2-oxoglutarate aminotransferase (reversible) (EC 2.6.1.1, 2.6.1.9), encoded by At1g71920. Rhea 15093, 15094; KEGG R00734; MetaNetX MNXR105000.
- alpha-Ketoglutarate, 2-Oxoglutarate + H+, proton + L-Tyrosine + 0.00456989 prot_Q9SIE1 → Glutamate + 3-(4-Hydroxyphenyl)pyruvate in the chloroplast. L-tyrosine:2-oxoglutarate aminotransferase (EC 2.6.1.1, 2.6.1.9), encoded by At2g22250. Rhea 15093, 15094; KEGG R00734; MetaNetX MNXR105000.
- Glutamate + 3-(4-Hydroxyphenyl)pyruvate + 0.0246806 prot_Q9SIE1 → alpha-Ketoglutarate, 2-Oxoglutarate + H+, proton + L-Tyrosine in the chloroplast. L-tyrosine:2-oxoglutarate aminotransferase (reversible) (EC 2.6.1.1, 2.6.1.9), encoded by At2g22250. Rhea 15093, 15094; KEGG R00734; MetaNetX MNXR105000.
- alpha-Ketoglutarate, 2-Oxoglutarate + H+, proton + L-Tyrosine + 0.00446514 prot_P46248 → Glutamate + 3-(4-Hydroxyphenyl)pyruvate in the chloroplast. L-tyrosine:2-oxoglutarate aminotransferase (EC 2.6.1.1, 2.6.1.9), encoded by At4g31990. Rhea 15093, 15094; KEGG R00734; MetaNetX MNXR105000.
- Glutamate + 3-(4-Hydroxyphenyl)pyruvate + 0.0241149 prot_P46248 → alpha-Ketoglutarate, 2-Oxoglutarate + H+, proton + L-Tyrosine in the chloroplast. L-tyrosine:2-oxoglutarate aminotransferase (reversible) (EC 2.6.1.1, 2.6.1.9), encoded by At4g31990. Rhea 15093, 15094; KEGG R00734; MetaNetX MNXR105000.
- alpha-Ketoglutarate, 2-Oxoglutarate + H+, proton + L-Tyrosine + 0.00417876 prot_B9DHD3 → Glutamate + 3-(4-Hydroxyphenyl)pyruvate in the chloroplast. L-tyrosine:2-oxoglutarate aminotransferase (EC 2.6.1.1, 2.6.1.9), encoded by At5g10330. Rhea 15093, 15094; KEGG R00734; MetaNetX MNXR105000.
- Glutamate + 3-(4-Hydroxyphenyl)pyruvate + 0.0225682 prot_B9DHD3 → alpha-Ketoglutarate, 2-Oxoglutarate + H+, proton + L-Tyrosine in the chloroplast. L-tyrosine:2-oxoglutarate aminotransferase (reversible) (EC 2.6.1.1, 2.6.1.9), encoded by At5g10330. Rhea 15093, 15094; KEGG R00734; MetaNetX MNXR105000.
- alpha-Ketoglutarate, 2-Oxoglutarate + H+, proton + L-Tyrosine + 0.00438656 prot_P46644 → Glutamate + 3-(4-Hydroxyphenyl)pyruvate in the chloroplast. L-tyrosine:2-oxoglutarate aminotransferase (EC 2.6.1.1, 2.6.1.9), encoded by At5g11520. Rhea 15093, 15094; KEGG R00734; MetaNetX MNXR105000.
- Glutamate + 3-(4-Hydroxyphenyl)pyruvate + 0.0236905 prot_P46644 → alpha-Ketoglutarate, 2-Oxoglutarate + H+, proton + L-Tyrosine in the chloroplast. L-tyrosine:2-oxoglutarate aminotransferase (reversible) (EC 2.6.1.1, 2.6.1.9), encoded by At5g11520. Rhea 15093, 15094; KEGG R00734; MetaNetX MNXR105000.
- Diphosphate, Pyrophosphate + 3 H+, proton + 2-Methyl-6-solanyl-1,4-benzoquinol + CO2, carbon dioxide + 38.1419 prot_Q1ACB3 → Homogentisate + all-trans-Nonaprenyl diphosphate in the chloroplast. all-trans-nonaprenyl-diphosphate:homogentisate nonaprenyltransferase (decarboxylating); 2.5.1.117 (reversible), encoded by At3g11945. KEGG R08782; MetaNetX MNXR196180.
- Homogentisate + all-trans-Nonaprenyl diphosphate + 2.91902 prot_Q1ACB3 → Diphosphate, Pyrophosphate + 3 H+, proton + 2-Methyl-6-solanyl-1,4-benzoquinol + CO2, carbon dioxide in the chloroplast. all-trans-nonaprenyl-diphosphate:homogentisate nonaprenyltransferase (decarboxylating); 2.5.1.117, encoded by At3g11945. KEGG R08782; MetaNetX MNXR196180.
- 3 H+, proton + 5 [PR0101] Isopentenyl_diphosphate + Geranylgeranyl_diphosphate + 0.430649 prot_Q76FS5 → 5 Diphosphate, Pyrophosphate + all-trans-Nonaprenyl diphosphate in the chloroplast. geranylgeranyl-diphosphate:isopentenyl-diphosphate transtransferase (adding 5 isopentenyl units; 2.5.1.85, encoded by At1g17050. Rhea 27594, 27595; KEGG R09251; MetaNetX MNXR112686.
- 3 H+, proton + 5 [PR0101] Isopentenyl_diphosphate + Geranylgeranyl_diphosphate + 0.4159 prot_Q8S948 → 5 Diphosphate, Pyrophosphate + all-trans-Nonaprenyl diphosphate in the chloroplast. geranylgeranyl-diphosphate:isopentenyl-diphosphate transtransferase (adding 5 isopentenyl units; 2.5.1.85, encoded by At1g78510. Rhea 27594, 27595; KEGG R09251; MetaNetX MNXR112686.
- 2-Methyl-6-solanyl-1,4-benzoquinol + S-Adenosylmethionine + 0.150496 prot_Q9LY74 → H+, proton + Plastoquinol-9 + Adenosylhomocysteine in the chloroplast. S-adenosyl-L-methionine:2-methyl-6-solanyl-1,4-benzoquinol C3-methyltransferase (EC 2.1.1.295), encoded by At3g63410. KEGG R10709; MetaNetX MNXR196387.
- O2, oxygen + 3-(4-Hydroxyphenyl)pyruvate + 7.53333 prot_P93836 → Homogentisate + CO2, carbon dioxide in the chloroplast. 4-hydroxyphenylpyruvate:oxygen oxidoreductase (hydroxylating,decarboxylating); 1.13.11.27, encoded by At1g06570. Rhea 16189, 16190; KEGG R02521; MetaNetX MNXR94843.

Genes: At1g71920, At2g22250, At4g31990, At5g10330, At5g11520, At1g06570, At3g11945, At1g17050, At1g78510, At3g63410